model_5_8 (marichards/methanococcus): Pentose phosphate pathway
Organism: an organism or community that the file does not name
5 reactions and 6 genes.
The model file names no subsystems; reactions are grouped by the subsystem or pathway that their identifiers have in BiGG, VMH, KEGG or MetaCyc, so a group may be only a fragment of its pathway.

1. Sedoheptulose-7-phosphate:D-glyceraldehyde-3-phosphate, EC 2.2.1.1
   Sedoheptulose7-phosphate + Glyceraldehyde3-phosphate ⇌ D-Xylulose5-phosphate + ribose-5-phosphate  (cytosol)
   Genes: fig|267377.1.peg.1113 or fig|267377.1.peg.1115

2. D-Ribulose-5-phosphate 3-epimerase, EC 5.1.3.1
   D-Ribulose5-phosphate ⇌ D-Xylulose5-phosphate  (cytosol)
   Genes: fig|267377.1.peg.1114

3. ATP:D-ribose-5-phosphate pyrophosphotransferase, EC 2.7.6.1
   ATP + ribose-5-phosphate ⇌ AMP + PRPP  (cytosol)
   Genes: fig|267377.1.peg.410

4. D-Ribose-5-phosphate ketol-isomerase, EC 5.3.1.6
   ribose-5-phosphate ⇌ D-Ribulose5-phosphate  (cytosol)
   Genes: fig|267377.1.peg.1189

5. Sedoheptulose-7-phosphate:D-glyceraldehyde-3-phosphate, EC 2.2.1.2
   Sedoheptulose7-phosphate + Glyceraldehyde3-phosphate ⇌ D-fructose-6-phosphate + D-Erythrose4-phosphate  (cytosol)
   Genes: fig|267377.1.peg.1308

Genes: fig|267377.1.peg.1113, fig|267377.1.peg.1115, fig|267377.1.peg.1308, fig|267377.1.peg.1114, fig|267377.1.peg.410, fig|267377.1.peg.1189